ecModel_batch (SysBioChalmers/EnzymeConstrained_humanModels): Lipoic acid metabolism
Organism: Homo sapiens
8 reactions and 3 genes.

reaction | equation | compartment | EC | gene rule | PMID
HMR_6398No1: (No1) | ATP [cytosol] + lipoic acid [cytosol] + 1.4172e-07 prot_Q9Y234 [extracellular] => lipoyl-AMP [cytosol] + PPi [cytosol] | several | - | LIPT1 | -
HMR_6399No1: (No1) | apoA1 [cytosol] + lipoyl-AMP [cytosol] + 1.4172e-07 prot_Q9Y234 [extracellular] => N6-(lipoyl)lysine [cytosol] + AMP [cytosol] | several | - | LIPT1 | -
arm_HMR_6400: (arm) | 2 H+ + octanoyl-[ACP] + 2 PAPS + 2 SAM => pmet_HMR_6400 | cytosol | - | LIAS or LIPT2 | -
HMR_6400No1: (No1) | pmet_HMR_6400 [cytosol] + 1.213e-06 prot_O43766 [extracellular] => 2 5-deoxyadenosine [cytosol] + lipoyl-[ACP] [cytosol] + 2 methionine [cytosol] + 2 PAP [cytosol] | several | - | LIAS | -
HMR_6401No1: (No1) | apoA1 [cytosol] + lipoyl-[ACP] [cytosol] + 0.0013889 prot_A6NK58 [extracellular] => [ACP] [cytosol] + N6-(lipoyl)lysine [cytosol] | several | - | LIPT2 | -
HMR_6400No2: (No2) | pmet_HMR_6400 [cytosol] + 0.0013889 prot_A6NK58 [extracellular] => 2 5-deoxyadenosine [cytosol] + lipoyl-[ACP] [cytosol] + 2 methionine [cytosol] + 2 PAP [cytosol] | several | - | LIPT2 | -
HMR_6402No1: (No1) | apoA1 [cytosol] + octanoyl-[ACP] [cytosol] + 0.0013889 prot_A6NK58 [extracellular] => [ACP] [cytosol] + N6-(octanoyl)lysine [cytosol] | several | - | LIPT2 | -
HMR_6403No1: (No1) | N6-(octanoyl)lysine [cytosol] + 2 H+ [cytosol] + 2 PAPS [cytosol] + 2 SAM [cytosol] + 1.213e-06 prot_O43766 [extracellular] => N6-(lipoyl)lysine [cytosol] + 2 5-deoxyadenosine [cytosol] + 2 methionine [cytosol] + 2 PAP [cytosol] | several | - | LIAS | -

Genes: LIPT1, LIAS, LIPT2